One subsystem of Model Exported from COBRA Toolbox (emilpaulitz/PCM), a genome-scale metabolic model of an organism or community that the file does not name: 3 reactions and 2 genes.

1. Alternative NAD(P)H-ubiquinone oxidoreductase C1, EC 1.6.5.9
   NADH + H+, proton + Plastoquinone-9 => NAD+ + Plastoquinol-9  (chloroplast)
   Genes: ATAre_2_5G17460

2. Alternative NAD(P)H-ubiquinone oxidoreductase C1, EC 1.10.3.11
   O2, oxygen + 2 Plastoquinol-9 => 2 H2O, water + 2 Plastoquinone-9  (chloroplast)
   Genes: ATAre_2_4G29310

3. Alternative NAD(P)H-ubiquinone oxidoreductase C1, EC 1.6.5.9
   NADPH + H+, proton + Plastoquinone-9 => NADP+ + Plastoquinol-9  (chloroplast)
   Genes: ATAre_2_5G17460

Genes: ATAre_2_5G17460, ATAre_2_4G29310

Subsystem: Redox cofactors